Klebsiella (TobyL98/RP2_gutFBA): Butanoate metabolism
Organism: Klebsiella pneumoniae subsp. pneumoniae MGH 78578
12 reactions and 13 genes.

- proton + (S)-2-Acetolactate -> carbon dioxide + (R)-Acetoin in the cytosol. acetolactate decarboxylase (EC 4.1.1.5), encoded by 272620.3.peg.2074.
- Nicotinamide adenine dinucleotide + (R)-Acetoin -> proton + Nicotinamide adenine dinucleotide - reduced + Diacetyl in the cytosol. acetoin dehydrogenase (EC 1.1.1.303), encoded by 272620.3.peg.2076.
- Nicotinamide adenine dinucleotide + Coenzyme A + (R)-Acetoin <-> proton + Nicotinamide adenine dinucleotide - reduced + Acetyl-CoA + acetaldehyde in the cytosol. acetoin dehydrogenase complex, no gene assigned.
- Nicotinamide adenine dinucleotide + R R 2 3 Butanediol <-> proton + Nicotinamide adenine dinucleotide - reduced + (R)-Acetoin in the cytosol. R R butanediol dehydrogenase (EC 1.1.1.4), encoded by 272620.3.peg.2076.
- Nicotinamide adenine dinucleotide + (R)-3-hydroxybutyrate <-> proton + Nicotinamide adenine dinucleotide - reduced + acetoacetate in the cytosol. (R)-3-Hydroxybutanoate:NAD+ oxidoreductase (EC 1.1.1.30), encoded by 272620.3.peg.2072 or 272620.3.peg.5044.
- proton + Flavin adenine dinucleotide oxidized + glutaryl-CoA(5-) -> carbon dioxide + Flavin adenine dinucleotide reduced + crotonoyl-CoA(4-) in the cytosol. glutaryl-CoA dehydrogenase, no gene assigned.
- proton + Nicotinamide adenine dinucleotide - reduced + crotonoyl-CoA(4-) <-> Nicotinamide adenine dinucleotide + Butanoyl-CoA in the cytosol. acyl-CoA dehydrogenase (butanoyl-CoA) (EC 1.3.1.44, 1.3.1.9, 1.3.99.2), encoded by 272620.3.peg.2122 or 272620.3.peg.232.
- Nicotinamide adenine dinucleotide + D-Malate -> Nicotinamide adenine dinucleotide - reduced + pyruvate + carbon dioxide in the cytosol. malate decarboxylating oxidoreductase (decarboxylating) (EC 1.1.1.83), encoded by 272620.3.peg.1032.
- proton + Nicotinamide adenine dinucleotide phosphate - reduced + Acetoacetyl-CoA -> Nicotinamide adenine dinucleotide phosphate + (S)-3-hydroxybutanoyl-CoA(4-) in the cytosol. acetoacetyl-CoA reductase reversible, encoded by 272620.3.peg.2070.
- (S)-3-hydroxybutanoyl-CoA(4-) <-> (R)-3-hydroxybutanoyl-CoA(4-) in the cytosol. (S)-3-Hydroxybutanoyl-coa[c] 3-epimerase, encoded by 272620.3.peg.2734 or 272620.3.peg.4373.
- Water + Nicotinamide adenine dinucleotide + Succinic semialdehyde <-> 2 proton + Nicotinamide adenine dinucleotide - reduced + Succinate in the cytosol. succinate-semialdehyde dehydrogenase (NAD), reversible, encoded by 272620.3.peg.1649 or 272620.3.peg.4785.
- Water + Nicotinamide adenine dinucleotide phosphate + Succinic semialdehyde <-> 2 proton + Nicotinamide adenine dinucleotide phosphate - reduced + Succinate in the cytosol. succinate-semialdehyde dehydrogenase (NADP), reversible, encoded by 272620.3.peg.1649 or 272620.3.peg.255 or 272620.3.peg.4785.

Genes: 272620.3.peg.2734, 272620.3.peg.4373, 272620.3.peg.2074, 272620.3.peg.2122, 272620.3.peg.232, 272620.3.peg.2076, 272620.3.peg.2072, 272620.3.peg.5044, 272620.3.peg.1032, 272620.3.peg.2070, 272620.3.peg.1649, 272620.3.peg.4785, 272620.3.peg.255